Biosynthesis of cofactors - Aureimonas sp. AU20 (part 1 of 2)
KEGG pathway aua01240
Organism: Aureimonas sp. AU20 (Prokaryotes > Bacteria > Alphaproteobacteria > Aureimonas)
Projected from a reference pathway through KEGG orthologs, so not all of it need apply to this organism.
Class: Pathway map

## Pyrimidine ribonucleotide biosynthesis, UMP => UDP/UTP,CDP/CTP (module M00052, complete in this genome)
Step 1: UMP <=> UDP. ATP + UMP <=> ADP + UDP (R00158, EC 2.7.4.22). Catalysed by uridylate kinase: M673_11125.
Step 2: UDP <=> UTP. ATP + UDP <=> ADP + UTP (R00156, EC 2.7.4.6). Catalysed by nucleoside-diphosphate kinase: M673_12975.
Step 3: UTP => CTP. ATP + UTP + Ammonia <=> ADP + Orthophosphate + CTP (R00571, EC 6.3.4.2). Catalysed by CTP synthase: pyrG (M673_11235). Alternatively: ATP + UTP + L-Glutamine + H2O <=> ADP + Orthophosphate + CTP + L-Glutamate (R00573, EC 6.3.4.2). Catalysed by CTP synthase: pyrG.
Step 4: CTP <=> CDP. ATP + CDP <=> ADP + CTP (R00570, EC 2.7.4.6). Catalysed by nucleoside-diphosphate kinase: M673_12975.

## Coenzyme A biosynthesis, pantothenate => CoA (module M00120, complete in this genome)
Step 1: Pantothenate => D-4'-Phosphopantothenate. ATP + Pantothenate <=> ADP + D-4'-Phosphopantothenate (R03018, EC 2.7.1.33). Catalysed by type I pantothenate kinase: M673_01995.
Step 2: D-4'-Phosphopantothenate => (R)-4'-Phosphopantothenoyl-L-cysteine. CTP + D-4'-Phosphopantothenate + L-Cysteine <=> CMP + Diphosphate + (R)-4'-Phosphopantothenoyl-L-cysteine (R04231, EC 6.3.2.5). Catalysed by phosphopantothenoylcysteine decarboxylase / phosphopantothenate---cysteine ligase: M673_00440.
Step 3: (R)-4'-Phosphopantothenoyl-L-cysteine => Pantetheine 4'-phosphate. (R)-4'-Phosphopantothenoyl-L-cysteine <=> Pantetheine 4'-phosphate + CO2 (R03269, EC 4.1.1.36). Catalysed by phosphopantothenoylcysteine decarboxylase / phosphopantothenate---cysteine ligase: M673_00440.
Step 4: Pantetheine 4'-phosphate => Dephospho-CoA. ATP + Pantetheine 4'-phosphate <=> Diphosphate + Dephospho-CoA (R03035, EC 2.7.7.3). Catalysed by pantetheine-phosphate adenylyltransferase: M673_11405.
Step 5: Dephospho-CoA => CoA. ATP + Dephospho-CoA <=> ADP + CoA (R00130, EC 2.7.1.24). Catalysed by dephospho-CoA kinase: M673_02120.

## Molybdenum cofactor biosynthesis, GTP => molybdenum cofactor (module M00880, complete in this genome)
Step 1: GTP => (8S)-3',8-Cyclo-7,8-dihydroguanosine 5'-triphosphate. GTP + S-Adenosyl-L-methionine + Reduced acceptor <=> (8S)-3',8-Cyclo-7,8-dihydroguanosine 5'-triphosphate + 5'-Deoxyadenosine + L-Methionine + Acceptor (R09394, EC 4.1.99.22). Catalysed by GTP 3',8-cyclase: M673_14055.
Step 2: (8S)-3',8-Cyclo-7,8-dihydroguanosine 5'-triphosphate => Precursor Z. (8S)-3',8-Cyclo-7,8-dihydroguanosine 5'-triphosphate + H2O <=> Precursor Z + Diphosphate (R11372, EC 4.6.1.17). Catalysed by cyclic pyranopterin monophosphate synthase: M673_11205.
Step 3: Precursor Z => Molybdopterin. Precursor Z + 2 Thiocarboxy-[sulfur-carrier protein] <=> Molybdopterin + 2 Sulfur-carrier protein (R09395, EC 2.8.1.12). Catalysed by molybdopterin synthase catalytic subunit: M673_12970.
Step 4: Molybdopterin => Adenylated molybdopterin. ATP + Molybdopterin <=> Diphosphate + Adenylated molybdopterin (R09726, EC 2.7.7.75). Catalysed by molybdopterin adenylyltransferase: M673_15425.
Step 5: Adenylated molybdopterin => Molybdoenzyme molybdenum cofactor. Adenylated molybdopterin + Molybdate <=> Molybdoenzyme molybdenum cofactor + AMP + H2O (R09735, EC 2.10.1.1). Catalysed by molybdopterin molybdotransferase: M673_11200.

## Adenine ribonucleotide biosynthesis, IMP => ADP,ATP (module M00049, complete in this genome)
Step 1: IMP => N6-(1,2-Dicarboxyethyl)-AMP. GTP + IMP + L-Aspartate <=> GDP + Orthophosphate + N6-(1,2-Dicarboxyethyl)-AMP (R01135, EC 6.3.4.4). Catalysed by adenylosuccinate synthase: M673_14955.
Step 2: N6-(1,2-Dicarboxyethyl)-AMP => AMP. N6-(1,2-Dicarboxyethyl)-AMP <=> Fumarate + AMP (R01083, EC 4.3.2.2). Catalysed by adenylosuccinate lyase: M673_10530.
Step 3: AMP => ADP. ATP + AMP <=> 2 ADP (R00127, EC 2.7.4.3). Catalysed by adenylate kinase: M673_13545.
Step 4: ADP => ATP. ATP + NDP <=> ADP + Nucleoside triphosphate (R00331, EC 2.7.4.6). Catalysed by nucleoside-diphosphate kinase: M673_12975.

## C1-unit interconversion, prokaryotes (module M00140, complete in this genome)
Step 1: Tetrahydrofolate => 5,10-Methylenetetrahydrofolate. 5,10-Methylenetetrahydrofolate + Glycine + H2O <=> Tetrahydrofolate + L-Serine (R00945, EC 2.1.2.1). Catalysed by glycine hydroxymethyltransferase: M673_12835.
Step 2: 5,10-Methylenetetrahydrofolate <=> 5,10-Methenyltetrahydrofolate. 5,10-Methylenetetrahydrofolate + NADP+ <=> 5,10-Methenyltetrahydrofolate + NADPH (R01220, EC 1.5.1.5). Catalysed by methylenetetrahydrofolate dehydrogenase (NADP+) / methenyltetrahydrofolate cyclohydrolase: M673_03475.
Step 3: 5,10-Methenyltetrahydrofolate <=> 10-Formyltetrahydrofolate. 5,10-Methenyltetrahydrofolate + H2O <=> 10-Formyltetrahydrofolate + H+ (R01655, EC 3.5.4.9). Catalysed by methylenetetrahydrofolate dehydrogenase (NADP+) / methenyltetrahydrofolate cyclohydrolase: M673_03475.
Step 4: 10-Formyltetrahydrofolate => Tetrahydrofolate. Tetrahydrofolate + Formate + ATP <=> ADP + Orthophosphate + 10-Formyltetrahydrofolate (R00943, EC 6.3.4.3). Catalysed by formate--tetrahydrofolate ligase: M673_08290.

## Lipoic acid biosynthesis, plants and bacteria, octanoyl-ACP => dihydrolipoyl-E2/H (module M00881, complete in this genome)
Step 1: Octanoyl-[acp] => [Lipoyl-carrier protein E2]-N6-octanoyl-L-lysine. Octanoyl-[acp] + Lipoyl-carrier protein E2 <=> [Lipoyl-carrier protein E2]-N6-octanoyl-L-lysine + Acyl-carrier protein (R12427, EC 2.3.1.181). Catalysed by lipoyl(octanoyl) transferase: M673_13465.
Step 2: [Lipoyl-carrier protein E2]-N6-octanoyl-L-lysine => Enzyme N6-(dihydrolipoyl)lysine. [Lipoyl-carrier protein E2]-N6-octanoyl-L-lysine + [Fe-S] cluster scaffold protein carrying a [4Fe-4S]2+ cluster + 2 S-Adenosyl-L-methionine + 2 Reduced [2Fe-2S] ferredoxin + 8 H+ <=> Enzyme N6-(dihydrolipoyl)lysine + [Fe-S] cluster scaffold protein + 2 Hydrogen sulfide + 4 Fe2+ + 2 L-Methionine + 2 5'-Deoxyadenosine + 2 Oxidized [2Fe-2S] ferredoxin (R12423, EC 2.8.1.8). Catalysed by lipoyl synthase: M673_11285.
Step 3: From the substrate of step 1: Octanoyl-[acp] => [Glycine cleavage system H]-N6-octanoyl-L-lysine. Octanoyl-[acp] + Glycine cleavage system H <=> [Glycine cleavage system H]-N6-octanoyl-L-lysine + Acyl-carrier protein (R12428, EC 2.3.1.181). Catalysed by lipoyl(octanoyl) transferase: M673_13465.
Step 4: [Glycine cleavage system H]-N6-octanoyl-L-lysine => Dihydrolipoylprotein. [Glycine cleavage system H]-N6-octanoyl-L-lysine + [Fe-S] cluster scaffold protein carrying a [4Fe-4S]2+ cluster + 2 S-Adenosyl-L-methionine + 2 Reduced [2Fe-2S] ferredoxin + 8 H+ <=> Dihydrolipoylprotein + [Fe-S] cluster scaffold protein + 2 Hydrogen sulfide + 4 Fe2+ + 2 L-Methionine + 2 5'-Deoxyadenosine + 2 Oxidized [2Fe-2S] ferredoxin (R12424, EC 2.8.1.8). Catalysed by lipoyl synthase: M673_11285.

## Glutathione biosynthesis, glutamate => glutathione (module M00118, complete in this genome)
Step 1: L-Glutamate => gamma-L-Glutamyl-L-cysteine. ATP + L-Glutamate + L-Cysteine <=> ADP + Orthophosphate + gamma-L-Glutamyl-L-cysteine (R00894, EC 6.3.2.2). Catalysed by glutamate---cysteine ligase: M673_06405.
Step 2: gamma-L-Glutamyl-L-cysteine => Glutathione. ATP + gamma-L-Glutamyl-L-cysteine + Glycine <=> ADP + Orthophosphate + Glutathione (R00497, EC 6.3.2.3). Catalysed by glutathione synthase: M673_03415.

## Cobalamin biosynthesis, anaerobic, uroporphyrinogen III => sirohydrochlorin => cobyrinate a,c-diamide (module M00924, partly present)
Step 1: Uroporphyrinogen III => Precorrin 2. 2 S-Adenosyl-L-methionine + Uroporphyrinogen III <=> 2 S-Adenosyl-L-homocysteine + Precorrin 2 (R03194, EC 2.1.1.107). Catalysed by uroporphyrin-III C-methyltransferase / precorrin-2 dehydrogenase / sirohydrochlorin ferrochelatase: M673_00565.
Step 2: Precorrin 2 => Sirohydrochlorin. Precorrin 2 + NAD+ <=> Sirohydrochlorin + NADH + H+ (R03947, EC 1.3.1.76). Catalysed by uroporphyrin-III C-methyltransferase / precorrin-2 dehydrogenase / sirohydrochlorin ferrochelatase: M673_00565.
Step 3: Sirohydrochlorin => Cobalt-sirohydrochlorin. Sirohydrochlorin + Cobalt ion <=> Cobalt-sirohydrochlorin + 2 H+ (R05807, EC 4.99.1.3). Catalysed by sirohydrochlorin cobaltochelatase: M673_03560.
Step 4: Cobalt-sirohydrochlorin => Cobalt-factor III. Cobalt-sirohydrochlorin + S-Adenosyl-L-methionine <=> Cobalt-factor III + S-Adenosyl-L-homocysteine (R05808, EC 2.1.1.151). Catalysed by precorrin-2/cobalt-factor-2 C20-methyltransferase: M673_03575.
Step 5: Cobalt-factor III => Cobalt-precorrin 4. S-Adenosyl-L-methionine + Cobalt-factor III + Reduced acceptor <=> S-Adenosyl-L-homocysteine + Cobalt-precorrin 4 + Acceptor (R11580, EC 2.1.1.272). Catalysed by cobalt-precorrin 5A hydrolase / cobalt-factor III methyltransferase / precorrin-3B C17-methyltransferase: M673_03580.
Step 6: Cobalt-precorrin 4 => Cobalt-precorrin 5A. Cobalt-precorrin 4 + S-Adenosyl-L-methionine <=> Cobalt-precorrin 5A + S-Adenosyl-L-homocysteine (R05810, EC 2.1.1.271). Catalysed by precorrin-4/cobalt-precorrin-4 C11-methyltransferase: M673_03585.
Step 7: Cobalt-precorrin 5A => Cobalt-precorrin 5B. Cobalt-precorrin 5A + H2O <=> Cobalt-precorrin 5B + Acetaldehyde (R07772, EC 3.7.1.12). Catalysed by cobalt-precorrin 5A hydrolase / cobalt-factor III methyltransferase / precorrin-3B C17-methyltransferase: M673_03580.
Step 8: Cobalt-precorrin 5B => Cobalt-precorrin 6. Cobalt-precorrin 5B + S-Adenosyl-L-methionine <=> Cobalt-precorrin 6 + S-Adenosyl-L-homocysteine (R07773, EC 2.1.1.195). Catalysed by cobalt-precorrin-5B (C1)-methyltransferase: M673_03595.
Step 9: Cobalt-precorrin 6 => Cobalt-dihydro-precorrin 6. Cobalt-precorrin 6 + NADH + H+ <=> Cobalt-dihydro-precorrin 6 + NAD+ (R05812, EC 1.3.1.106). Catalysed by precorrin-6A/cobalt-precorrin-6A reductase: M673_03590.
Step 10: Cobalt-dihydro-precorrin 6 => Cobalt-precorrin 7. Cobalt-dihydro-precorrin 6 + S-Adenosyl-L-methionine <=> Cobalt-precorrin 7 + S-Adenosyl-L-homocysteine + CO2 (R07774, EC 2.1.1.196). Catalysed by precorrin-6B C5,15-methyltransferase / cobalt-precorrin-6B C5,C15-methyltransferase: M673_03570.
Step 11: Cobalt-precorrin 7 => Cobalt-precorrin 8. Cobalt-precorrin 7 + S-Adenosyl-L-methionine <=> Cobalt-precorrin 8 + S-Adenosyl-L-homocysteine (R07775, EC 2.1.1.289). Catalysed by precorrin-6B C5,15-methyltransferase / cobalt-precorrin-6B C5,C15-methyltransferase: M673_03570.
Step 12: Cobalt-precorrin 8 <=> Cobyrinate (R05814, EC 5.4.99.60). Catalysed by precorrin-8X/cobalt-precorrin-8 methylmutase: M673_03565.
Step 13: Cobyrinate => Cob(II)yrinate a,c diamide. Cobyrinate + 2 L-Glutamine + 2 ATP + 2 H2O <=> Cob(II)yrinate a,c diamide + 2 L-Glutamate + 2 ADP + 2 Orthophosphate (R05815, EC 6.3.5.11). Catalysed by cobyrinic acid a,c-diamide synthase: M673_03600.

## Heme biosynthesis, plants and bacteria, glutamate => heme (module M00121, partly present)
Step 1: L-Glutamate => L-Glutamyl-tRNA(Glu). tRNA(Glu) + L-Glutamate + ATP <=> L-Glutamyl-tRNA(Glu) + Diphosphate + AMP (R05578, EC 6.1.1.17). Catalysed by glutamyl-tRNA synthetase: M673_10280, M673_11185.
Step 2: L-Glutamyl-tRNA(Glu) => (S)-4-Amino-5-oxopentanoate. Reaction R04109. No gene is listed for this step.
Step 3: (S)-4-Amino-5-oxopentanoate => 5-Aminolevulinate. 5-Aminolevulinate <=> (S)-4-Amino-5-oxopentanoate (R02272, EC 5.4.3.8). Catalysed by glutamate-1-semialdehyde 2,1-aminomutase: M673_19780.
Step 4: 5-Aminolevulinate => Porphobilinogen. 2 5-Aminolevulinate <=> Porphobilinogen + 2 H2O (R00036, EC 4.2.1.24). Catalysed by porphobilinogen synthase: M673_12855.
Step 5: Porphobilinogen => Hydroxymethylbilane. 4 Porphobilinogen + H2O <=> Hydroxymethylbilane + 4 Ammonia (R00084, EC 2.5.1.61). Catalysed by hydroxymethylbilane synthase: M673_02840.
Step 6: Hydroxymethylbilane => Uroporphyrinogen III. Hydroxymethylbilane <=> Uroporphyrinogen III + H2O (R03165, EC 4.2.1.75). Catalysed by uroporphyrinogen-III synthase: M673_02845.
Step 7: Uroporphyrinogen III => Coproporphyrinogen III. Uroporphyrinogen III <=> Coproporphyrinogen III + 4 CO2 (R03197, EC 4.1.1.37). Catalysed by uroporphyrinogen decarboxylase: M673_02140.
Step 8: Coproporphyrinogen III => Protoporphyrinogen IX. Coproporphyrinogen III + Oxygen <=> Protoporphyrinogen IX + 2 CO2 + 2 H2O (R03220, EC 1.3.3.3). Catalysed by coproporphyrinogen III oxidase: M673_08405. Alternatively: Coproporphyrinogen III + 2 S-Adenosyl-L-methionine <=> Protoporphyrinogen IX + 2 CO2 + 2 L-Methionine + 2 5'-Deoxyadenosine (R06895, EC 1.3.98.3). Catalysed by oxygen-independent coproporphyrinogen III oxidase: M673_18835.
Step 9: Protoporphyrinogen IX => Protoporphyrin. Protoporphyrinogen IX + 3 Acceptor <=> Protoporphyrin + 3 Reduced acceptor (R12605, EC 1.3.99.-). Catalysed by protoporphyrinogen IX oxidase: M673_02150, M673_04210, M673_16395.
Step 10: Protoporphyrin => Heme. Protoporphyrin + Fe2+ <=> Heme + 2 H+ (R00310, EC 4.98.1.1). Catalysed by protoporphyrin/coproporphyrin ferrochelatase: hemH (M673_16140).

## Cobalamin biosynthesis, cobyrinate a,c-diamide => cobalamin (module M00122, partly present)
Step 1: Cob(II)yrinate a,c diamide => Adenosyl cobyrinate a,c diamide. 2 ATP + 2 Cob(II)yrinate a,c diamide + [Reduced NADPH---hemoprotein reductase] <=> 2 Triphosphate + 2 Adenosyl cobyrinate a,c diamide + [Oxidized NADPH---hemoprotein reductase] (R12184, EC 2.5.1.17). Catalysed by cob(I)alamin adenosyltransferase: M673_16805; cob(I)alamin adenosyltransferase: M673_03495.
Step 2: Adenosyl cobyrinate a,c diamide => Adenosyl cobyrinate hexaamide. Adenosyl cobyrinate a,c diamide + 4 L-Glutamine + 4 ATP + 4 H2O <=> Adenosyl cobyrinate hexaamide + 4 L-Glutamate + 4 Orthophosphate + 4 ADP (R05225, EC 6.3.5.10). Catalysed by adenosylcobyric acid synthase: M673_03545.
Step 3: Adenosyl cobyrinate hexaamide => Adenosyl cobinamide. ATP + Adenosyl cobyrinate hexaamide + (R)-1-Aminopropan-2-ol <=> ADP + Orthophosphate + Adenosyl cobinamide (R07302, EC 6.3.1.10). Catalysed by cobalamin biosynthesis protein CobC: M673_03605; adenosylcobinamide-phosphate synthase: M673_03610.
Step 4: Adenosyl cobinamide => Adenosyl cobinamide phosphate. Adenosyl cobinamide + ATP <=> Adenosyl cobinamide phosphate + ADP (R05221, EC 2.7.1.156). Catalysed by adenosylcobinamide kinase / adenosylcobinamide-phosphate guanylyltransferase: M673_03510. Alternatively: Adenosyl cobinamide + GTP <=> Adenosyl cobinamide phosphate + GDP (R06558, EC 2.7.1.156). Catalysed by adenosylcobinamide kinase / adenosylcobinamide-phosphate guanylyltransferase: M673_03510.
  Alternative to steps 3-4: Adenosyl cobyrinate hexaamide => Adenosyl cobinamide phosphate. Adenosyl cobyrinate hexaamide + D-1-Aminopropan-2-ol O-phosphate + ATP <=> Adenosyl cobinamide phosphate + ADP + Orthophosphate (R06529, EC 6.3.1.10). Catalysed by cobalamin biosynthesis protein CobC: M673_03605; adenosylcobinamide-phosphate synthase: M673_03610.
Step 5: Adenosyl cobinamide phosphate => Adenosine-GDP-cobinamide. Adenosyl cobinamide phosphate + GTP <=> Adenosine-GDP-cobinamide + Diphosphate (R05222, EC 2.7.7.62). Catalysed by adenosylcobinamide kinase / adenosylcobinamide-phosphate guanylyltransferase: M673_03510.
Step 6: New starting compound: Dimethylbenzimidazole => N1-(5-Phospho-alpha-D-ribosyl)-5,6-dimethylbenzimidazole. Nicotinate D-ribonucleotide + Dimethylbenzimidazole <=> Nicotinate + N1-(5-Phospho-alpha-D-ribosyl)-5,6-dimethylbenzimidazole + H+ (R04148, EC 2.4.2.21). Catalysed by nicotinate-nucleotide--dimethylbenzimidazole phosphoribosyltransferase: M673_04920.
Step 7: N1-(5-Phospho-alpha-D-ribosyl)-5,6-dimethylbenzimidazole => alpha-Ribazole. Reaction R04594. No gene is listed for this step.
Step 8: Adenosine-GDP-cobinamide + alpha-Ribazole => Cobamide coenzyme. Cobamide coenzyme + GMP <=> Adenosine-GDP-cobinamide + alpha-Ribazole (R05223, EC 2.7.8.26). Catalysed by adenosylcobinamide-GDP ribazoletransferase: M673_04915.

## Cobalamin biosynthesis, aerobic, uroporphyrinogen III => precorrin 2 => cobyrinate a,c-diamide (module M00925, partly present)
Step 1: Uroporphyrinogen III => Precorrin 2. Reaction R03194 (M673_00565), as in step 1 of module M00924.
Step 2: Precorrin 2 => Precorrin 3A. S-Adenosyl-L-methionine + Precorrin 2 <=> S-Adenosyl-L-homocysteine + Precorrin 3A + H+ (R03948, EC 2.1.1.130). Catalysed by precorrin-2/cobalt-factor-2 C20-methyltransferase: M673_03575.
Step 3: Precorrin 3A => Precorrin 3B. Reaction R05217. No gene is listed for this step.
Step 4: Precorrin 3B => Precorrin 4. S-Adenosyl-L-methionine + Precorrin 3B <=> S-Adenosyl-L-homocysteine + Precorrin 4 (R05180, EC 2.1.1.131). Catalysed by cobalt-precorrin 5A hydrolase / cobalt-factor III methyltransferase / precorrin-3B C17-methyltransferase: M673_03580.
Step 5: Precorrin 4 => Precorrin 5. S-Adenosyl-L-methionine + Precorrin 4 <=> S-Adenosyl-L-homocysteine + Precorrin 5 (R05181, EC 2.1.1.133). Catalysed by precorrin-4/cobalt-precorrin-4 C11-methyltransferase: M673_03585.
Step 6: Precorrin 5 => Precorrin 6X. Reaction R05219. No gene is listed for this step.
Step 7: Precorrin 6X => Precorrin 6Y. Precorrin 6Y + NADP+ <=> Precorrin 6X + NADPH + H+ (R05150, EC 1.3.1.54). Catalysed by precorrin-6A/cobalt-precorrin-6A reductase: M673_03590.
Step 8: Precorrin 6Y => Precorrin 8X. 2 S-Adenosyl-L-methionine + Precorrin 6Y <=> 2 S-Adenosyl-L-homocysteine + Precorrin 8X + CO2 (R05149, EC 2.1.1.132). Catalysed by precorrin-6B C5,15-methyltransferase / cobalt-precorrin-6B C5,C15-methyltransferase: M673_03570.
Step 9: Precorrin 8X <=> Hydrogenobyrinate (R05177, EC 5.4.99.61). Catalysed by precorrin-8X/cobalt-precorrin-8 methylmutase: M673_03565.
Step 10: Hydrogenobyrinate => Hydrogenobyrinate a,c diamide. Hydrogenobyrinate + 2 L-Glutamine + 2 ATP + 2 H2O <=> Hydrogenobyrinate a,c diamide + 2 Orthophosphate + 2 L-Glutamate + 2 ADP (R05224, EC 6.3.5.9). Catalysed by cobyrinic acid a,c-diamide synthase: M673_03600.
Step 11: Hydrogenobyrinate a,c diamide => Cob(II)yrinate a,c diamide. Hydrogenobyrinate a,c diamide + Cobalt ion + ATP + H2O <=> Cob(II)yrinate a,c diamide + Orthophosphate + ADP + H+ (R05227, EC 6.6.1.2). Catalysed by cobaltochelatase CobN: M673_03500; cobaltochelatase CobS: M673_16615; cobaltochelatase CobT: M673_16620.

## Riboflavin biosynthesis, plants and bacteria, GTP => riboflavin/FMN/FAD (module M00125, partly present)
Step 1: GTP => 2,5-Diamino-6-(5-phospho-D-ribosylamino)pyrimidin-4(3H)-one. GTP + 4 H2O <=> Formate + 2,5-Diamino-6-(5-phospho-D-ribosylamino)pyrimidin-4(3H)-one + 2 Orthophosphate (R00425, EC 3.5.4.25). Catalysed by 3,4-dihydroxy 2-butanone 4-phosphate synthase / GTP cyclohydrolase II: M673_14455.
Step 2: 2,5-Diamino-6-(5-phospho-D-ribosylamino)pyrimidin-4(3H)-one => 5-Amino-6-(5'-phosphoribosylamino)uracil. 2,5-Diamino-6-(5-phospho-D-ribosylamino)pyrimidin-4(3H)-one + H2O <=> 5-Amino-6-(5'-phosphoribosylamino)uracil + Ammonia (R03459, EC 3.5.4.26). Catalysed by diaminohydroxyphosphoribosylaminopyrimidine deaminase / 5-amino-6-(5-phosphoribosylamino)uracil reductase: M673_12825.
Step 3: 5-Amino-6-(5'-phosphoribosylamino)uracil => 5-Amino-6-(5'-phospho-D-ribitylamino)uracil. 5-Amino-6-(5'-phospho-D-ribitylamino)uracil + NADP+ <=> 5-Amino-6-(5'-phosphoribosylamino)uracil + NADPH + H+ (R03458, EC 1.1.1.193). Catalysed by diaminohydroxyphosphoribosylaminopyrimidine deaminase / 5-amino-6-(5-phosphoribosylamino)uracil reductase: M673_12825.
Step 4: 5-Amino-6-(5'-phospho-D-ribitylamino)uracil => 5-Amino-6-(1-D-ribitylamino)uracil. Reaction R07280. No gene is listed for this step.
Step 5: New starting compound: D-Ribulose 5-phosphate => L-3,4-Dihydroxybutan-2-one 4-phosphate. D-Ribulose 5-phosphate <=> L-3,4-Dihydroxybutan-2-one 4-phosphate + Formate (R07281, EC 4.1.99.12). Catalysed by 3,4-dihydroxy 2-butanone 4-phosphate synthase / GTP cyclohydrolase II: M673_14455.
Step 6: 5-Amino-6-(1-D-ribitylamino)uracil + L-3,4-Dihydroxybutan-2-one 4-phosphate => 6,7-Dimethyl-8-(D-ribityl)lumazine. 5-Amino-6-(1-D-ribitylamino)uracil + L-3,4-Dihydroxybutan-2-one 4-phosphate <=> 6,7-Dimethyl-8-(D-ribityl)lumazine + 2 H2O + Orthophosphate (R04457, EC 2.5.1.78). Catalysed by 6,7-dimethyl-8-ribityllumazine synthase: M673_12815, M673_21575.
Step 7: 6,7-Dimethyl-8-(D-ribityl)lumazine => Riboflavin. 2 6,7-Dimethyl-8-(D-ribityl)lumazine <=> Riboflavin + 5-Amino-6-(1-D-ribitylamino)uracil (R00066, EC 2.5.1.9). Catalysed by riboflavin synthase: M673_12820.
Step 8: Riboflavin => FMN. ATP + Riboflavin <=> ADP + FMN (R00549, EC 2.7.1.26). Catalysed by riboflavin kinase / FMN adenylyltransferase: M673_06520.
Step 9: FMN => FAD. ATP + FMN <=> Diphosphate + FAD (R00161, EC 2.7.7.2). Catalysed by riboflavin kinase / FMN adenylyltransferase: M673_06520.

## Pimeloyl-ACP biosynthesis, BioC-BioH pathway, malonyl-ACP => pimeloyl-ACP (module M00572, partly present)
Step 1: Malonyl-[acyl-carrier protein] => Malonyl-[acp] methyl ester. Reaction R09543. No gene is listed for this step.
Step 2: Malonyl-[acp] methyl ester => 3-Ketoglutaryl-[acp] methyl ester. Malonyl-[acp] methyl ester + Malonyl-[acyl-carrier protein] <=> 3-Ketoglutaryl-[acp] methyl ester + CO2 + Acyl-carrier protein (R10115, EC 2.3.1.179, 2.3.1.41). Catalysed by 3-oxoacyl-[acyl-carrier-protein] synthase I: M673_00055; 3-oxoacyl-[acyl-carrier-protein] synthase II: M673_13055, M673_14140, M673_14145.
Step 3: 3-Ketoglutaryl-[acp] methyl ester => 3-Hydroxyglutaryl-[acp] methyl ester. 3-Ketoglutaryl-[acp] methyl ester + NADPH + H+ <=> 3-Hydroxyglutaryl-[acp] methyl ester + NADP+ (R10116, EC 1.1.1.100). Catalysed by 3-oxoacyl-[acyl-carrier protein] reductase: M673_00830, M673_04110, M673_06415, M673_13065, M673_22095.
